480.269 (emmamglass/ProbioticsAndWomensHealth): Lipopolysaccharide biosynthesis
Organism: Moraxella catarrhalis
13 reactions and 14 genes.
The model file names no subsystems; reactions are grouped by the subsystem or pathway that their identifiers have in BiGG, VMH, KEGG or MetaCyc, so a group may be only a fragment of its pathway.
Identifiers like mct:MCR_1318 are KEGG genes, often of other species, which seem to stand in for this genome's matching genes.

1. 2-Dehydro-3-deoxy-D-octonate-8-phosphate (rxn32365_c), EC 2.5.1.55, 4.1.2.16
   D-Arabinose5-phosphate + H2O + Phosphoenolpyruvate => 3-Deoxy-D-manno-octulosonate8-phosphate + Phosphate  (cytosol)
   Genes: mct:MCR_1318

2. 3-Deoxy-Manno-Octulosonate-8-Phosphatase (rxn32076_c), EC 3.1.3.45
   H2O + 3-Deoxy-D-manno-octulosonate8-phosphate => Phosphate + KDO  (cytosol)
   Genes: mcs:DR90_970

3. CTP:3-deoxy-D-manno-octulosonate cytidylyltransferase (rxn02405_c), EC 2.7.7.38
   KDO + CTP => CMP-KDO + PPi + H+  (cytosol)
   Genes: mct:MCR_0819 or lyj:FKV23_08795

4. Cmp-3-Deoxy-D-Manno-Oct-2-Ulosonate:(Kdo)-Lipid Iva 3-Deoxy-D-Manno-Oct-2-Ulosonate Transferase (rxn03439_c), EC 2.4.99.13
   CMP-KDO + KDO-lipid IV(A) <=> kdo2-lipid iva + CMP + H+  (cytosol)
   Genes: mct:MCR_1375

5. LAUROYLACYLTRAN-RXN (rxn20026_c), EC 2.3.1.-, 2.3.1.241
   kdo2-lipid iva + Dodecanoyl-ACP <=> Lauroyl-KDO2-lipid IV(A) + ACP  (cytosol)
   Genes: mct:MCR_0855 or mcs:DR90_724

6. Endotoxin Synthesis (myristoyl transferase) (rxn06848_c), EC 2.3.1.-
   kdo2-lipid a + ACP <=> Myristoyl-ACP + Lauroyl-KDO2-lipid IV(A)  (cytosol)
   Genes: btrh:F543_17070

7. (R)-3-Hydroxytetradecanoly-[Acyl-Carrier-Protein]:Udp-N-Acetyl-Glucosamine 3-O-(3-Hydroxytetradecanoyl)Transferase (rxn06729_c), EC 2.3.1.129
   UDP-N-acetylglucosamine + H+ + HMA <=> UDP-3-O-(beta-hydroxymyristoyl)-N-acetylglucosamine + ACP  (cytosol)
   Genes: mcat:MC25239_00553

8. LpxC deacetylase (rxn31098_c), EC 3.5.1.108
   H2O + UDP-3-O-(beta-hydroxymyristoyl)-N-acetylglucosamine <=> Acetate + UDP-3-O-(beta-hydroxymyristoyl)-D-glucosamine  (cytosol)
   Genes: mct:MCR_0431

9. (3R)-3-Hydroxymyristoyl-[Acyl-Carrier Protein]:Udp-3-O-[(3R)-3-Hydroxymyristoyl]-Alpha-D-Glucosamine N-Acetyltransferase (rxn06723_c), EC 2.3.1.191
   UDP-2,3-bis(3-hydroxytetradecanoyl)glucosamine + ACP <=> UDP-3-O-(beta-hydroxymyristoyl)-D-glucosamine + HMA  (cytosol)
   Genes: mct:MCR_0547

10. Cmp-3-Deoxy-D-Manno-Oct-2-Ulosonate:Lipid Iva 3-Deoxy-D-Manno-Oct-2-Ulosonate Transferase (rxn03182_c), EC 2.4.99.12
   Lipid IV(A) + CMP-KDO <=> KDO-lipid IV(A) + CMP + H+  (cytosol)
   Genes: mct:MCR_1375

11. Udp-2,3-Diacylglucosamine Pyrophosphatase (rxn20046_c), EC 3.6.1.54
   H2O + UDP-2,3-bis(3-hydroxytetradecanoyl)glucosamine => 2 H+ + UMP + Lipid X  (cytosol)
   Genes: mcs:DR90_1273

12. Udp-2,3-Bis(3-Hydroxytetradecanoyl)Glucosamine:2,3-Bis-(3-Hydroxytetradecanoyl)-Alpha-D-Glucosaminyl-1-Phosphate 2,3-Bis(3-Hydroxytetradecanoyl)-Glucosaminyltransferase (rxn03159_c), EC 2.4.1.182
   UDP-2,3-bis(3-hydroxytetradecanoyl)glucosamine + Lipid X <=> UDP + Lipid A disaccharide  (cytosol)
   Genes: mcat:MC25239_01137

13. Lipid-A 4'-Kinase (rxn27286_c), EC 2.7.1.130
   Lipid A disaccharide + ATP <=> ADP + H+ + Lipid IV(A)  (cytosol)
   Genes: mcs:DR90_1056